One subsystem of EMBL GEMs Weissella cibaria CH2, a genome-scale metabolic model of Weissella cibaria CH2: 9 reactions and 1 gene.
The model file names no subsystems; reactions are grouped by the subsystem or pathway that their identifiers have in BiGG, VMH, KEGG or MetaCyc, so a group may be only a fragment of its pathway.

- 3 H+ + (S)-Methylmalonyl-CoA + 2 NADPH + Arachidic acid -> CO2 + CoA + H2O + 2 NADP+ + Methyl behenic acid in the cytosol. FASm220, encoded by WP_060653957.1.
- 3 H+ + (S)-Methylmalonyl-CoA + 2 NADPH + Methyl behenic acid -> CO2 + CoA + H2O + 2 NADP+ + Dimethyl lignoceric acid in the cytosol. FASm240, encoded by WP_060653957.1.
- 3 H+ + (S)-Methylmalonyl-CoA + 2 NADPH + Dimethyl lignoceric acid -> CO2 + CoA + H2O + 2 NADP+ + Tri-methyl hexacosanoate in the cytosol. FASm260, encoded by WP_060653957.1.
- 3 H+ + (S)-Methylmalonyl-CoA + 2 NADPH + Tri-methyl hexacosanoate -> CO2 + CoA + H2O + 2 NADP+ + Tetra-methyl octacosanoate in the cytosol. FASm280, encoded by WP_060653957.1.
- 2 H+ + 2 Tetra-methyl octacosanoate + Phthiocerol A -> 2 H2O + Phthiocerol dimycocerosate A (Mtb) in the cytosol. PDIMAS, no gene assigned.
- 14 H+ + 2 Malonyl-CoA + 2 (S)-Methylmalonyl-CoA + 10 NADPH + Eicosanoyl-ACP (n-C20:0) -> 2 CO2 + 4 CoA + 5 H2O + 10 NADP+ + Phthiocerol precursor bound ACP in the cytosol. PREPTHS, no gene assigned.
- H2O + Phthiocerol precursor bound ACP -> Acyl carrier protein + H+ + Phthiocerol precursor in the cytosol. PREPHACPH, no gene assigned.
- H+ + Phthiocerol precursor -> CO2 + Phthiodolone in the cytosol. PHTHDLS, no gene assigned.
- S-Adenosyl-L-methionine + NADPH + Phthiodolone -> S-Adenosyl-L-homocysteine + NADP+ + Phthiocerol A in the cytosol. PHTHS, no gene assigned.

Subsystem: Membrane Metabolism